Folate Metabolism in Achromobacter xylosoxidans NCTC10807
Subsystem of EMBL GEMs Achromobacter xylosoxidans NCTC10807, a genome-scale metabolic model of Achromobacter xylosoxidans NCTC10807. It holds 12 reactions and 13 genes.
The model file names no subsystems; reactions are grouped by the subsystem or pathway that their identifiers have in BiGG, VMH, KEGG or MetaCyc, so a group may be only a fragment of its pathway.

1. Dihydrofolate reductase (DHFOR2)
   7,8-Dihydrofolate + NADP+ <-> NADPH + Folate  (cytosol)
   Genes: I6I48_RS00365

2. Glycolaldehyde dehydrogenase (GCALDD), EC 1.2.1.21
   Glycolaldehyde + H2O + NAD+ -> Glycolate + 2 H+ + NADH  (cytosol)
   Genes: WP_024070504.1

3. 2-amino-4-hydroxy-6-hydroxymethyldihydropteridine diphosphokinase (HPPK)
   ATP + 2 Amino 4 hydroxy 6 hydroxymethyl 7 8 dihydropteridine -> AMP + H+ + 2 Amino 4 hydroxy 6 hydroxymethyl 7 8 dihydropteridine diphosphate  (cytosol)
   Genes: I6I48_RS09100

4. Dihydropteroate synthase (FOLD3), EC 2.5.1.15
   4-Aminobenzoate + 2 Amino 4 hydroxy 6 hydroxymethyl 7 8 dihydropteridine diphosphate -> Dihydropteroate + Diphosphate  (cytosol)
   Genes: folP

5. Aminomethyltransferase (FOMETRi), EC 2.1.2.10
   5-Formyltetrahydrofolate + H+ -> H2O + 5,10-Methenyltetrahydrofolate  (cytosol)
   Genes: WP_026382089.1

6. Methenyltetrahydrofolate cyclohydrolase (MTHFC), EC 3.5.4.9
   H2O + 5,10-Methenyltetrahydrofolate <-> 10-Formyltetrahydrofolate + H+  (cytosol)
   Genes: WP_024068618.1

7. Formyltetrahydrofolate deformylase (FTHFD), EC 3.5.1.10
   10-Formyltetrahydrofolate + H2O -> Formate + H+ + 5,6,7,8-Tetrahydrofolate  (cytosol)
   Genes: purU

8. Glycine Cleavage System (GLYCL), EC 2.1.2.10
   Glycine + NAD+ + 5,6,7,8-Tetrahydrofolate -> CO2 + 5,10-Methylenetetrahydrofolate + NADH + Ammonium  (cytosol)
   Genes: gcvH and WP_006385868.1 and lpdA and gcvT

9. Methylenetetrahydrofolate dehydrogenase (NADP) (MTHFD), EC 1.5.1.5
   5,10-Methylenetetrahydrofolate + NADP+ <-> 5,10-Methenyltetrahydrofolate + NADPH  (cytosol)
   Genes: WP_024068618.1

10. Tetrahydrofolate aminomethyltransferase (THFAT), EC 2.1.2.10
   H2O + 5,10-Methenyltetrahydrofolate -> 5-Formyltetrahydrofolate + H+  (cytosol)
   Genes: glyA

11. 5-Formyltetrahydrofolate (GLUFT), EC 2.1.2.5
   5-Formyltetrahydrofolate + L-Glutamate + H+ -> 5,6,7,8-Tetrahydrofolate + N-Formyl-L-glutamate  (cytosol)

12. 5 10 methylenetetrahydrofolatereductase  NADPH (MTHFR3), EC 1.5.1.20
   2 H+ + 5,10-Methylenetetrahydrofolate + NADPH -> 5-Methyltetrahydrofolate + NADP+  (cytosol)
   Genes: metF